Organism: Saccharomyces cerevisiae
Category: Metabolite Pathway / Metabolic

## Summary
The biosynthesis of cardiolipin (CL) begins in the endoplasmic reticulum. Glycerone phosphate interacts with an NADPH resulting in the release of NADP and glycerol 3-phosphate. Glycerol 3-phosphate reacts with glycerol-3-phosphate O-acyltransferase resulting in the release of 1-acyl-sn-glycerol 3-phosphate (lysophosphatidic acid or LysoPA). The resulting compound reacts with an acyl-CoA via lysophosphatidate acyltransferase, resulting in the release of a phosphatidic acid (PA or 1,2-diacyl-sn-glycerol 3-phosphate). Phosphatidic acid is transported to the mitochondrial outer membrane. Once in, it gets transported into the mitochondrial inner membrane. The phosphatidic acid reacts with cytidine triphosphate through a phosphatidate cytidyltransferase resulting in the release of a CDP-diacylglycerol (CDP-DG). The resulting compound reacts with a glycerol 3-phosphate through a CDP-diacylglycerol-glycerol-3-phosphate 3-phosphatidyltransferase resulting in the release of cytidine monophosphate and phosphatidylglycerophosphate (PGP). PGP reacts with phosphatidylglycerophosphatase GEP4 resulting in the release of phosphatidylglycerol (PG). PG reacts with a CDP-DG through a cardiolipin synthase resulting in the release of CL and cytidine monophosphate. Cardiolipin remodelling begins with the removal of an acyl chain to form 1-monolysocardiolipin (1-MLCL) via the lipase Cld1p. This is followed by the enzyme Taz1p transferring an acyl chain from a phospholipid (e.g. phosphatidylcholine) to reform cardiolipin.

## Reactions
1. Hydrogen Ion + Glycerone phosphate + NADPH => NADP + Glycerol 3-phosphate
2. (2E)-Hexadecenoyl-CoA + Glycerol 3-phosphate => Coenzyme A + 1-palmitoylglycerol 3-phosphate; catalyst: Glycerol-3-phosphate O-acyltransferase (GPT2, SCT1)
3. Palmityl-CoA + 1-palmitoylglycerol 3-phosphate => Coenzyme A + PA(12:0/22:1(11Z)); catalyst: oleoyl-CoA: lysophosphatidate acyltransferase (LOA1, ALE1, TGL4, SLC1, TGL5)
4. Transport: PA(12:0/22:1(11Z)) [Mitochondrial Outer Membrane] => PA(12:0/22:1(11Z)) [Inner Membrane]; transporter: Ups1/Mdm35p heterodimer (UPS1, MDM35)
5. Transport: PA(12:0/22:1(11Z)) [Endoplasmic Reticulum] => PA(12:0/22:1(11Z)) [Mitochondrial Outer Membrane]; transporter: ERMES COMPLEX (MMM1, MDM12, MDM10, MDM34)
6. Cytidine triphosphate + Hydrogen Ion + PA(12:0/22:1(11Z)) => Pyrophosphate + CDP-DG(16:0/16:0); catalyst: Phosphatidate cytidylyltransferase (CDS1, TAM41); EC 2.7.7.41
7. Glycerol 3-phosphate + CDP-DG(16:0/16:0) => Cytidine monophosphate + PGP(12:0/22:1(11Z)) + Hydrogen Ion; catalyst: CDP-diacylglycerol--glycerol-3-phosphate 3-phosphatidyltransferase (PGS1); EC 2.7.8.5
8. Water + PGP(12:0/22:1(11Z)) => PG(12:0/22:1(11Z)) + Phosphate; catalyst: Phosphatidylglycerophosphatase GEP4, mitochondrial (GEP4); EC 3.1.3.27
9. CDP-DG(12:0/22:1(9Z)) + PG(12:0/22:1(11Z)) => Cytidine monophosphate + Hydrogen Ion + CL(12:0/22:1(11Z)/12:0/22:1(9Z)); catalyst: Cardiolipin synthase (CMP-forming) (CRD1); EC 2.7.8.41
10. CL(12:0/22:1(11Z)/12:0/22:1(9Z)) => CL(12:0/22:1(11Z)/12:0/22:1(9Z)) (the change is not specified)
11. CL(12:0/22:1(11Z)/12:0/22:1(9Z)) => 1-MLCL(0:0/16:0/16:0/16:0); catalyst: lipase Cldp1 (CENPK1137D_3078)
12. 1-MLCL(0:0/16:0/16:0/16:0) => 2-MLCL(16:0/16:0/16:0/0:0)
13. 2-MLCL(16:0/16:0/16:0/0:0) => 2-MLCL(16:0/16:0/16:0/0:0) (the change is not specified)
14. 2-MLCL(16:0/16:0/16:0/0:0) => CL(12:0/22:1(11Z)/12:0/22:1(9Z)); catalyst: transacylase Taz1p (CENPK1137D_1833)

## Proteins
Glycerol-3-phosphate O-acyltransferase 2 (GPT2, P36148); Glycerol-3-phosphate O-acyltransferase 1 (SCT1, P32784); acyl-CoA:lyso-phospholipid acyltransferase (ALE1, Q08548); Probable 1-acyl-sn-glycerol-3-phosphate acyltransferase (SLC1, P33333); Lipase 4 (TGL4, P36165); Lysophosphatidic acid:oleoyl-CoA acyltransferase 1 (LOA1, Q06508); Lipase 5 (TGL5, Q12043); CDP-diacylglycerol--glycerol-3-phosphate 3-phosphatidyltransferase (PGS1, P25578); Phosphatidate cytidylyltransferase, mitochondrial (TAM41, P53230); Phosphatidylglycerophosphatase GEP4, mitochondrial (GEP4, P38812); Protein UPS1, mitochondrial (UPS1, Q05776); Mitochondrial distribution and morphology protein 34 (MDM34, P53083); Phosphatidate cytidylyltransferase (CDS1, P38221); Mitochondrial distribution and morphology protein 35 (MDM35, O60200); Maintenance of mitochondrial morphology protein 1 (MMM1, P41800); Mitochondrial distribution and morphology protein 10 (MDM10, P18409); Mitochondrial distribution and morphology protein 12 (MDM12, Q92328); Cardiolipin synthase (CMP-forming) (CRD1, Q07560); lipase Cldp1 (CENPK1137D_3078, N1P9W4); transacylase Taz1p (CENPK1137D_1833, N1NWI7)

## Metabolites
(2E)-Hexadecenoyl-CoA; 1-MLCL(0:0/16:0/16:0/16:0); 1-palmitoylglycerol 3-phosphate; 2-MLCL(16:0/16:0/16:0/0:0); CDP-DG(12:0/22:1(9Z)); CDP-DG(16:0/16:0); CL(12:0/22:1(11Z)/12:0/22:1(9Z)); Coenzyme A; Cytidine monophosphate; Cytidine triphosphate; Glycerol 3-phosphate; Glycerone phosphate; Hydrogen Ion; NADP; NADPH; PA(12:0/22:1(11Z)); PG(12:0/22:1(11Z)); PGP(12:0/22:1(11Z)); Palmityl-CoA; Phosphate; Pyrophosphate; Water

## References
PMID 8196651, PMID 7961476, PMID 15210723, PMID 7476212, PMID 8789261, PMID 9169874, PMID 11544256, PMID 8196765, PMID 24374639, PMID 7608137, PMID 1332308, PMID 8972579, PMID 8203164

Pathway: Cardiolipin Biosynthesis CL(12:0/22:1(11Z)/12:0/22:1(9Z)) (SMP0007199, PW008057)